Lysine metabolism in Ruminococcus bicirculans ERR2230101
Subsystem of AGORA2 Ruminococcus bicirculans ERR2230101, a genome-scale metabolic model of Ruminococcus bicirculans ERR2230101, version 2.01. It holds 4 reactions and 4 genes.

1. L,L-diaminopimelate aminotransferase (26DAPLLAT), EC 2.6.1.83
   LL-2,6-Diaminoheptanedioate + 2-Oxoglutarate <=> L-glutamate + H2O + H+ + 2,3,4,5-Tetrahydrodipicolinate  (cytosol)
   Genes: ERR2230101.contigs.RAST.CDS.2622

2. diaminopimelate decarboxylase (DAPDC), EC 4.1.1.20
   meso-2,6-Diaminoheptanedioate + H+ => CO2 + L-lysine  (cytosol)
   Genes: ERR2230101.contigs.RAST.CDS.2120

3. lysine decarboxylase (LYSDC), EC 4.1.1.18
   H+ + L-lysine => 1,5-Diaminopentane + CO2  (cytosol)
   Genes: ERR2230101.contigs.RAST.CDS.1594 or ERR2230101.contigs.RAST.CDS.1407

4. L-2-Amino-6-oxopimelate conversion to 2,3,4,5-Tetrahydrodipicolinate (spontaneous) (L2A6ODs)
   L-2-Amino-6-oxopimelate => H2O + H+ + 2,3,4,5-Tetrahydrodipicolinate  (cytosol)